A KEGG organism pathway
Organism: Ehrlichia muris (Prokaryotes > Bacteria > Alphaproteobacteria > Ehrlichia)
Derived from the reference map by orthology, which does not show that the pathway is active here.

Reaction sequence 1
1. ADP => dADP. dADP + Thioredoxin disulfide + H2O <=> Thioredoxin + ADP (R02017, EC 1.17.4.1). Catalysed by ribonucleoside-diphosphate reductase alpha chain: EMUR_02975; ribonucleoside-diphosphate reductase beta chain: EMUR_01590.
2. dADP <=> dATP. ATP + dADP <=> ADP + dATP (R01137, EC 2.7.4.6). Catalysed by nucleoside-diphosphate kinase: ndk (EMUR_04540).
3. New starting compound: GDP => dGDP. dGDP + Thioredoxin disulfide + H2O <=> GDP + Thioredoxin (R02019, EC 1.17.4.1). Catalysed by ribonucleoside-diphosphate reductase alpha chain: EMUR_02975; ribonucleoside-diphosphate reductase beta chain: EMUR_01590.
4. dGDP <=> dGTP. ATP + dGDP <=> ADP + dGTP (R01857, EC 2.7.4.6). Catalysed by nucleoside-diphosphate kinase: ndk.
5. New starting compound: CDP => dCDP. dCDP + Thioredoxin disulfide + H2O <=> Thioredoxin + CDP (R02024, EC 1.17.4.1). Catalysed by ribonucleoside-diphosphate reductase alpha chain: EMUR_02975; ribonucleoside-diphosphate reductase beta chain: EMUR_01590.
6. dCDP <=> dCTP. ATP + dCDP <=> ADP + dCTP (R02326, EC 2.7.4.6). Catalysed by nucleoside-diphosphate kinase: ndk.
7. New starting compound: UDP <=> dUDP. dUDP + Thioredoxin disulfide + H2O <=> Thioredoxin + UDP (R02018, EC 1.17.4.1). Catalysed by ribonucleoside-diphosphate reductase alpha chain: EMUR_02975; ribonucleoside-diphosphate reductase beta chain: EMUR_01590.
8. dUDP <=> dUTP. ATP + dUDP <=> ADP + dUTP (R02331, EC 2.7.4.6). Catalysed by nucleoside-diphosphate kinase: ndk.

Reaction sequence 2
1. UDP <=> dUDP. Reaction R02018 (EMUR_02975, EMUR_01590), as in step 7 of reaction sequence 1.
2. dUDP <=> dUTP. Reaction R02331 (ndk), as in step 8 of reaction sequence 1.
3. dUTP => dUMP. dUTP + H2O <=> dUMP + Diphosphate (R02100, EC 3.6.1.23). Catalysed by dUTP diphosphatase: EMUR_02765.
4. dUMP => dTMP. 5,10-Methylenetetrahydrofolate + dUMP + NADPH + H+ <=> Tetrahydrofolate + dTMP + NADP+ (R06613, EC 2.1.1.148). Catalysed by thymidylate synthase (FAD): EMUR_03605.
5. dTMP => dTDP. ATP + dTMP <=> ADP + dTDP (R02094, EC 2.7.4.9). Catalysed by dTMP kinase: EMUR_03950.
6. dTDP <=> dTTP. ATP + dTDP <=> ADP + dTTP (R02093, EC 2.7.4.6). Catalysed by nucleoside-diphosphate kinase: ndk.

Reaction sequence 3
1. IMP => Xanthosine 5'-phosphate. IMP + NAD+ + H2O <=> Xanthosine 5'-phosphate + NADH + H+ (R01130, EC 1.1.1.205). Catalysed by IMP dehydrogenase: EMUR_03970.
2. Xanthosine 5'-phosphate => GMP. ATP + Xanthosine 5'-phosphate + Ammonia <=> AMP + Diphosphate + GMP (R01230, EC 6.3.5.2). Catalysed by GMP synthase (glutamine-hydrolysing): EMUR_00285. Alternatively: ATP + Xanthosine 5'-phosphate + L-Glutamine + H2O <=> AMP + Diphosphate + GMP + L-Glutamate (R01231, EC 6.3.5.2). Catalysed by GMP synthase (glutamine-hydrolysing): EMUR_00285.
3. GMP <=> GDP. ATP + GMP <=> ADP + GDP (R00332, EC 2.7.4.8). Catalysed by guanylate kinase: EMUR_03575.
4. GDP <=> GTP. ATP + GDP <=> ADP + GTP (R00330, EC 2.7.4.6). Catalysed by nucleoside-diphosphate kinase: ndk.

Reaction sequence 4
1. UMP <=> UDP. ATP + UMP <=> ADP + UDP (R00158, EC 2.7.4.22). Catalysed by uridylate kinase: pyrH (EMUR_03825).
2. UDP <=> UTP. ATP + UDP <=> ADP + UTP (R00156, EC 2.7.4.6). Catalysed by nucleoside-diphosphate kinase: ndk.
3. UTP => CTP. ATP + UTP + Ammonia <=> ADP + Orthophosphate + CTP (R00571, EC 6.3.4.2). Catalysed by CTP synthase: pyrG (EMUR_00525). Alternatively: ATP + UTP + L-Glutamine + H2O <=> ADP + Orthophosphate + CTP + L-Glutamate (R00573, EC 6.3.4.2). Catalysed by CTP synthase: pyrG.
4. CTP <=> CDP. ATP + CDP <=> ADP + CTP (R00570, EC 2.7.4.6). Catalysed by nucleoside-diphosphate kinase: ndk.

Reaction sequence 5
1. IMP => N6-(1,2-Dicarboxyethyl)-AMP. GTP + IMP + L-Aspartate <=> GDP + Orthophosphate + N6-(1,2-Dicarboxyethyl)-AMP (R01135, EC 6.3.4.4). Catalysed by adenylosuccinate synthase: EMUR_02965.
2. N6-(1,2-Dicarboxyethyl)-AMP => AMP. N6-(1,2-Dicarboxyethyl)-AMP <=> Fumarate + AMP (R01083, EC 4.3.2.2). Catalysed by adenylosuccinate lyase: EMUR_01215.
3. AMP <=> ADP. ATP + AMP <=> 2 ADP (R00127, EC 2.7.4.3). Catalysed by adenylate kinase: EMUR_03110.
4. ADP <=> ATP. ATP + NDP <=> ADP + Nucleoside triphosphate (R00331, EC 2.7.4.6). Catalysed by nucleoside-diphosphate kinase: ndk.

Further reactions
* IMP => Inosine. IMP + H2O <=> Inosine + Orthophosphate (R01126, EC 3.1.3.5). Catalysed by 5'/3'-nucleotidase: EMUR_01475.
* AMP => Adenosine. AMP + H2O <=> Adenosine + Orthophosphate (R00183, EC 3.1.3.5). Catalysed by 5'/3'-nucleotidase: EMUR_01475.
* GMP => Guanosine. GMP + H2O <=> Guanosine + Orthophosphate (R01227, EC 3.1.3.5). Catalysed by 5'/3'-nucleotidase: EMUR_01475.
* dGTP => Deoxyguanosine. dGTP + H2O <=> Deoxyguanosine + Triphosphate (R01856, EC 3.1.5.1). Catalysed by dGTPase: EMUR_01920.
* dGMP => Deoxyguanosine. dGMP + H2O <=> Deoxyguanosine + Orthophosphate (R01968, EC 3.1.3.5). Catalysed by 5'/3'-nucleotidase: EMUR_01475.
* dGMP <=> dGDP. ATP + dGMP <=> ADP + dGDP (R02090, EC 2.7.4.8). Catalysed by guanylate kinase: EMUR_03575.
* UMP => Uridine. UMP + H2O <=> Uridine + Orthophosphate (R00963, EC 3.1.3.5). Catalysed by 5'/3'-nucleotidase: EMUR_01475.
* CMP => Cytidine. CMP + H2O <=> Cytidine + Orthophosphate (R00511, EC 3.1.3.5). Catalysed by 5'/3'-nucleotidase: EMUR_01475.
* CMP <=> CDP. ATP + CMP <=> ADP + CDP (R00512, EC 2.7.4.25). Catalysed by CMP/dCMP kinase: EMUR_03240.
* dUMP => dUDP. ATP + dUMP <=> ADP + dUDP (R02098, EC 2.7.4.9). Catalysed by dTMP kinase: EMUR_03950.
* dUMP => Deoxyuridine. dUMP + H2O <=> Deoxyuridine + Orthophosphate (R02102, EC 3.1.3.5). Catalysed by 5'/3'-nucleotidase: EMUR_01475.
* dCMP => Deoxycytidine. dCMP + H2O <=> Deoxycytidine + Orthophosphate (R01664, EC 3.1.3.5). Catalysed by 5'/3'-nucleotidase: EMUR_01475.
* dCMP <=> dCDP. ATP + dCMP <=> ADP + dCDP (R01665, EC 2.7.4.25). Catalysed by CMP/dCMP kinase: EMUR_03240.
* dCTP => dUTP. dCTP + H2O <=> dUTP + Ammonia (R02325, EC 3.5.4.13). Catalysed by dCTP deaminase: EMUR_03705.
* dTMP => Thymidine. dTMP + H2O <=> Thymidine + Orthophosphate (R01569, EC 3.1.3.5). Catalysed by 5'/3'-nucleotidase: EMUR_01475.
* dTTP => dTMP. dTTP + H2O <=> dTMP + Diphosphate (R11323, EC 3.6.1.-). Catalysed by nucleoside triphosphate pyrophosphatase: EMUR_02715.
* Xanthosine 5'-phosphate => Xanthosine. Xanthosine 5'-phosphate + H2O <=> Xanthosine + Orthophosphate (R02719, EC 3.1.3.5). Catalysed by 5'/3'-nucleotidase: EMUR_01475.
* UTP => UMP. UTP + H2O <=> UMP + Diphosphate (R00662, EC 3.6.1.-). Catalysed by nucleoside triphosphate pyrophosphatase: EMUR_02715.
* CTP => CMP. CTP + H2O <=> CMP + Diphosphate (R00515, EC 3.6.1.-). Catalysed by nucleoside triphosphate pyrophosphatase: EMUR_02715.
* dIDP <=> dITP. ATP + dIDP <=> ADP + dITP (R03530, EC 2.7.4.6). Catalysed by nucleoside-diphosphate kinase: ndk.
* 2'-Deoxyinosine 5'-phosphate => Deoxyinosine. 2'-Deoxyinosine 5'-phosphate + H2O <=> Deoxyinosine + Orthophosphate (R12958, EC 3.1.3.5). Catalysed by 5'/3'-nucleotidase: EMUR_01475.
* IDP <=> ITP. ATP + IDP <=> ADP + ITP (R00722, EC 2.7.4.6). Catalysed by nucleoside-diphosphate kinase: ndk.
* dAMP <=> dADP. ATP + dAMP <=> ADP + dADP (R01547, EC 2.7.4.3). Catalysed by adenylate kinase: EMUR_03110.
* dAMP => Deoxyadenosine. dAMP + H2O <=> Deoxyadenosine + Orthophosphate (R02088, EC 3.1.3.5). Catalysed by 5'/3'-nucleotidase: EMUR_01475.

Name of this pathway: Nucleotide metabolism - Ehrlichia muris
KEGG pathway emr01232
Class: Pathway map

Modules complete in this genome
* Adenine ribonucleotide biosynthesis, IMP => ADP,ATP (M00049)
* Guanine ribonucleotide biosynthesis, IMP => GDP,GTP (M00050)
* Pyrimidine ribonucleotide biosynthesis, UMP => UDP/UTP,CDP/CTP (M00052)
* Deoxyribonucleotide biosynthesis, ADP/GDP/CDP/UDP => dATP/dGTP/dCTP/dUTP (M00053)
* Pyrimidine deoxyribonucleotide biosynthesis, UDP => dTTP (M00938)
